Biosynthesis of amino acids - Domibacillus sp. DTU_2020_1001157_1_SI_ALB_TIR_016
KEGG pathway dom01230
Organism: Domibacillus sp. DTU_2020_1001157_1_SI_ALB_TIR_016 (Prokaryotes > Bacteria > Bacilli > Domibacillus)
The steps and any description are KEGG's general ones. This genome's genes are matched to them by orthology.
Class: Pathway map

This map presents a modular architecture of the biosynthesis pathways of twenty amino acids, which may be viewed as consisting of the core part and its extensions. The core part is the KEGG module for conversion of three-carbon compounds from glyceraldehyde-3P to pyruvate, together with the pathways around serine and glycine. This KEGG module is the most conserved one in the KEGG MODULE database and is found in almost all the completely sequenced genomes. The extensions are the pathways containing the reaction modules RM001, RM033, RM032, and RM002 for biosynthesis of branched-chain amino acids (left) and basic amino acids (bottom), and the pathways for biosynthesis of histidine and aromatic amino acids (top right). It is interesting to note that the so-called essential amino acids that cannot be synthesized in human and other organisms generally appear in these extensions. Furthermore, the bottom extension of basic amino acids appears to be most divergent containing multiple pathways for lysine biosynthesis and multiple gene sets for arginine biosynthesis.

## Valine/isoleucine biosynthesis, pyruvate => valine / 2-oxobutanoate => isoleucine (module M00019, complete in this genome)
1. Pyruvate => (S)-2-Acetolactate. (S)-2-Acetolactate + CO2 <=> 2 Pyruvate (R00226, EC 2.2.1.6). Catalysed by acetolactate synthase I/II/III large subunit: RRU94_05550, ilvB (RRU94_21645); acetolactate synthase I/III small subunit: ilvN (RRU94_21640).
2. (S)-2-Acetolactate <=> 3-Hydroxy-3-methyl-2-oxobutanoic acid (R05071, EC 1.1.1.86). Catalysed by ketol-acid reductoisomerase: ilvC (RRU94_21635).
3. 3-Hydroxy-3-methyl-2-oxobutanoic acid => (R)-2,3-Dihydroxy-3-methylbutanoate. (R)-2,3-Dihydroxy-3-methylbutanoate + NADP+ <=> 3-Hydroxy-3-methyl-2-oxobutanoic acid + NADPH + H+ (R04440, EC 1.1.1.86). Catalysed by ketol-acid reductoisomerase: ilvC.
- Alternative to steps 2-3: (S)-2-Acetolactate => (R)-2,3-Dihydroxy-3-methylbutanoate. (R)-2,3-Dihydroxy-3-methylbutanoate + NADP+ <=> (S)-2-Acetolactate + NADPH + H+ (R04439, EC 1.1.1.86). Catalysed by ketol-acid reductoisomerase: ilvC.
4. (R)-2,3-Dihydroxy-3-methylbutanoate => 3-Methyl-2-oxobutanoic acid. (R)-2,3-Dihydroxy-3-methylbutanoate <=> 3-Methyl-2-oxobutanoic acid + H2O (R04441, EC 4.2.1.9). Catalysed by dihydroxy-acid dehydratase: RRU94_04295, ilvD (RRU94_21650).
5. 3-Methyl-2-oxobutanoic acid <=> L-Valine. L-Valine + 2-Oxoglutarate <=> 3-Methyl-2-oxobutanoic acid + L-Glutamate (R01214, EC 2.6.1.42). Catalysed by branched-chain amino acid aminotransferase: RRU94_17345.
6. New starting compound: 2-Oxobutanoate => (S)-2-Aceto-2-hydroxybutanoate. Pyruvate + 2-Oxobutanoate <=> (S)-2-Aceto-2-hydroxybutanoate + CO2 (R08648, EC 2.2.1.6). Catalysed by acetolactate synthase I/II/III large subunit: RRU94_05550, ilvB; acetolactate synthase I/III small subunit: ilvN.
7. (S)-2-Aceto-2-hydroxybutanoate <=> (R)-3-Hydroxy-3-methyl-2-oxopentanoate (R05069, EC 1.1.1.86). Catalysed by ketol-acid reductoisomerase: ilvC.
8. (R)-3-Hydroxy-3-methyl-2-oxopentanoate => (R)-2,3-Dihydroxy-3-methylpentanoate. (R)-2,3-Dihydroxy-3-methylpentanoate + NADP+ <=> (R)-3-Hydroxy-3-methyl-2-oxopentanoate + NADPH + H+ (R05068, EC 1.1.1.86). Catalysed by ketol-acid reductoisomerase: ilvC.
9. (R)-2,3-Dihydroxy-3-methylpentanoate => (S)-3-Methyl-2-oxopentanoic acid. (R)-2,3-Dihydroxy-3-methylpentanoate <=> (S)-3-Methyl-2-oxopentanoic acid + H2O (R05070, EC 4.2.1.9). Catalysed by dihydroxy-acid dehydratase: RRU94_04295, ilvD.
10. (S)-3-Methyl-2-oxopentanoic acid <=> L-Isoleucine. L-Isoleucine + 2-Oxoglutarate <=> (S)-3-Methyl-2-oxopentanoic acid + L-Glutamate (R02199, EC 2.6.1.42). Catalysed by branched-chain amino acid aminotransferase: RRU94_17345.

## Lysine biosynthesis, acetyl-DAP pathway, aspartate => lysine (module M00525, complete in this genome)
1. L-Aspartate => 4-Phospho-L-aspartate. ATP + L-Aspartate <=> ADP + 4-Phospho-L-aspartate (R00480, EC 2.7.2.4). Catalysed by aspartate kinase: RRU94_10585, dapG (RRU94_19360).
2. 4-Phospho-L-aspartate => L-Aspartate 4-semialdehyde. L-Aspartate 4-semialdehyde + Orthophosphate + NADP+ <=> 4-Phospho-L-aspartate + NADPH + H+ (R02291, EC 1.2.1.11). Catalysed by aspartate-semialdehyde dehydrogenase: asd (RRU94_19365).
3. L-Aspartate 4-semialdehyde => (2S,4S)-4-Hydroxy-2,3,4,5-tetrahydrodipicolinate. L-Aspartate 4-semialdehyde + Pyruvate <=> (2S,4S)-4-Hydroxy-2,3,4,5-tetrahydrodipicolinate + H2O (R10147, EC 4.3.3.7). Catalysed by 4-hydroxy-tetrahydrodipicolinate synthase: dapA (RRU94_19355).
4. (2S,4S)-4-Hydroxy-2,3,4,5-tetrahydrodipicolinate => 2,3,4,5-Tetrahydrodipicolinate. 2,3,4,5-Tetrahydrodipicolinate + NAD+ + H2O <=> (2S,4S)-4-Hydroxy-2,3,4,5-tetrahydrodipicolinate + NADH + H+ (R04198, EC 1.17.1.8). Catalysed by 4-hydroxy-tetrahydrodipicolinate reductase: dapB (RRU94_15215). Alternatively: 2,3,4,5-Tetrahydrodipicolinate + NADP+ + H2O <=> (2S,4S)-4-Hydroxy-2,3,4,5-tetrahydrodipicolinate + NADPH + H+ (R04199, EC 1.17.1.8). Catalysed by 4-hydroxy-tetrahydrodipicolinate reductase: dapB.
5. 2,3,4,5-Tetrahydrodipicolinate => N-Acetyl-L-2-amino-6-oxopimelate. 2,3,4,5-Tetrahydrodipicolinate + Acetyl-CoA + H2O <=> N-Acetyl-L-2-amino-6-oxopimelate + CoA (R04364, EC 2.3.1.89). Catalysed by tetrahydrodipicolinate N-acetyltransferase: dapD (RRU94_20350).
6. N-Acetyl-L-2-amino-6-oxopimelate => N6-Acetyl-LL-2,6-diaminoheptanedioate. Reaction R04467. No gene is listed for this step.
7. N6-Acetyl-LL-2,6-diaminoheptanedioate => LL-2,6-Diaminoheptanedioate. N6-Acetyl-LL-2,6-diaminoheptanedioate + H2O <=> Acetate + LL-2,6-Diaminoheptanedioate (R02733, EC 3.5.1.47). Catalysed by N-acetyldiaminopimelate deacetylase: RRU94_20345.
8. LL-2,6-Diaminoheptanedioate <=> meso-2,6-Diaminoheptanedioate (R02735, EC 5.1.1.7). Catalysed by diaminopimelate epimerase: dapF (RRU94_16300).
9. meso-2,6-Diaminoheptanedioate => L-Lysine. meso-2,6-Diaminoheptanedioate <=> L-Lysine + CO2 (R00451, EC 4.1.1.20). Catalysed by diaminopimelate decarboxylase: lysA (RRU94_14915).

## Methionine biosynthesis, aspartate => homoserine => methionine (module M00017, complete in this genome)
1. L-Aspartate => 4-Phospho-L-aspartate. Reaction R00480 (RRU94_10585, dapG), as in step 1 of module M00525.
2. 4-Phospho-L-aspartate => L-Aspartate 4-semialdehyde. Reaction R02291 (asd), as in step 2 of module M00525.
3. L-Aspartate 4-semialdehyde => L-Homoserine. L-Homoserine + NAD+ <=> L-Aspartate 4-semialdehyde + NADH + H+ (R01773, EC 1.1.1.3). Catalysed by homoserine dehydrogenase: RRU94_16350. Alternatively: L-Homoserine + NADP+ <=> L-Aspartate 4-semialdehyde + NADPH + H+ (R01775, EC 1.1.1.3). Catalysed by homoserine dehydrogenase: RRU94_16350.
4. L-Homoserine => O-Succinyl-L-homoserine. Succinyl-CoA + L-Homoserine <=> CoA + O-Succinyl-L-homoserine (R01777, EC 2.3.1.46). Catalysed by homoserine O-succinyltransferase/O-acetyltransferase: metA (RRU94_22510).
5. O-Succinyl-L-homoserine => L-Cystathionine. O-Succinyl-L-homoserine + L-Cysteine <=> L-Cystathionine + Succinate (R03260, EC 2.5.1.48). Catalysed by cystathionine gamma-synthase: RRU94_20525.
6. From the product of step 3: L-Homoserine => O-Phospho-L-homoserine. ATP + L-Homoserine <=> ADP + O-Phospho-L-homoserine (R01771, EC 2.7.1.39). Catalysed by homoserine kinase: thrB (RRU94_16360).
7. O-Phospho-L-homoserine => L-Cystathionine. Reaction R13363. No gene is listed for this step.
8. L-Cystathionine => L-Homocysteine. L-Cystathionine + H2O <=> L-Homocysteine + Ammonia + Pyruvate (R01286, EC 4.4.1.13). Catalysed by cysteine-S-conjugate beta-lyase: metC (RRU94_20520); cysteine-S-conjugate beta-lyase: RRU94_12735.
9. L-Homocysteine => L-Methionine. 5-Methyltetrahydrofolate + L-Homocysteine <=> Tetrahydrofolate + L-Methionine (R00946, EC 2.1.1.13). Catalysed by 5-methyltetrahydrofolate--homocysteine methyltransferase: metH (RRU94_22105); methionine synthase / methylenetetrahydrofolate reductase (NADH): RRU94_22100.

## Histidine biosynthesis, PRPP => histidine (module M00026, complete in this genome)
1. 5-Phospho-alpha-D-ribose 1-diphosphate => 1-(5-Phospho-D-ribosyl)-ATP. 1-(5-Phospho-D-ribosyl)-ATP + Diphosphate <=> ATP + 5-Phospho-alpha-D-ribose 1-diphosphate (R01071, EC 2.4.2.17). Catalysed by ATP phosphoribosyltransferase: hisG (RRU94_11175).
2. 1-(5-Phospho-D-ribosyl)-ATP => Phosphoribosyl-AMP. 1-(5-Phospho-D-ribosyl)-ATP + H2O <=> Phosphoribosyl-AMP + Diphosphate (R04035, EC 3.6.1.31). Catalysed by phosphoribosyl-AMP cyclohydrolase / phosphoribosyl-ATP pyrophosphohydrolase: hisIE (RRU94_11205).
3. Phosphoribosyl-AMP => 5-(5-Phospho-D-ribosylaminoformimino)-1-(5-phosphoribosyl)-imidazole-4-carboxamide. Phosphoribosyl-AMP + H2O <=> 5-(5-Phospho-D-ribosylaminoformimino)-1-(5-phosphoribosyl)-imidazole-4-carboxamide (R04037, EC 3.5.4.19). Catalysed by phosphoribosyl-AMP cyclohydrolase / phosphoribosyl-ATP pyrophosphohydrolase: hisIE.
4. 5-(5-Phospho-D-ribosylaminoformimino)-1-(5-phosphoribosyl)-imidazole-4-carboxamide <=> N-(5'-Phospho-D-1'-ribulosylformimino)-5-amino-1-(5''-phospho-D-ribosyl)-4-imidazolecarboxamide (R04640, EC 5.3.1.16). Catalysed by phosphoribosylformimino-5-aminoimidazole carboxamide ribotide isomerase: hisA (RRU94_11195).
5. N-(5'-Phospho-D-1'-ribulosylformimino)-5-amino-1-(5''-phospho-D-ribosyl)-4-imidazolecarboxamide => D-erythro-1-(Imidazol-4-yl)glycerol 3-phosphate. N-(5'-Phospho-D-1'-ribulosylformimino)-5-amino-1-(5''-phospho-D-ribosyl)-4-imidazolecarboxamide + L-Glutamine <=> D-erythro-1-(Imidazol-4-yl)glycerol 3-phosphate + 1-(5'-Phosphoribosyl)-5-amino-4-imidazolecarboxamide + L-Glutamate (R04558, EC 4.3.2.10). Catalysed by imidazole glycerol-phosphate synthase subunit HisF: hisF (RRU94_11200); imidazole glycerol-phosphate synthase subunit HisH: hisH (RRU94_11190).
6. D-erythro-1-(Imidazol-4-yl)glycerol 3-phosphate => 3-(Imidazol-4-yl)-2-oxopropyl phosphate. D-erythro-1-(Imidazol-4-yl)glycerol 3-phosphate <=> 3-(Imidazol-4-yl)-2-oxopropyl phosphate + H2O (R03457, EC 4.2.1.19). Catalysed by imidazoleglycerol-phosphate dehydratase: hisB (RRU94_11185).
7. 3-(Imidazol-4-yl)-2-oxopropyl phosphate => L-Histidinol phosphate. L-Histidinol phosphate + 2-Oxoglutarate <=> 3-(Imidazol-4-yl)-2-oxopropyl phosphate + L-Glutamate (R03243, EC 2.6.1.9). Catalysed by histidinol-phosphate aminotransferase: hisC (RRU94_15145).
8. L-Histidinol phosphate => L-Histidinol. L-Histidinol phosphate + H2O <=> L-Histidinol + Orthophosphate (R03013, EC 3.1.3.15). Catalysed by histidinol-phosphatase (PHP family): hisJ (RRU94_13215).
9. L-Histidinol => L-Histidinal. L-Histidinol + NAD+ <=> L-Histidinal + NADH + H+ (R03012, EC 1.1.1.23). Catalysed by histidinol dehydrogenase: hisD (RRU94_11180).
10. L-Histidinal => L-Histidine. L-Histidinal + H2O + NAD+ <=> L-Histidine + NADH + H+ (R01163, EC 1.1.1.23). Catalysed by histidinol dehydrogenase: hisD.

## Shikimate pathway, phosphoenolpyruvate + erythrose-4P => chorismate (module M00022, complete in this genome)
1. Phosphoenolpyruvate + D-Erythrose 4-phosphate => 2-Dehydro-3-deoxy-D-arabino-heptonate 7-phosphate. Phosphoenolpyruvate + D-Erythrose 4-phosphate + H2O <=> 2-Dehydro-3-deoxy-D-arabino-heptonate 7-phosphate + Orthophosphate (R01826, EC 2.5.1.54). Catalysed by 3-deoxy-7-phosphoheptulonate synthase / chorismate mutase: RRU94_13165.
2. 2-Dehydro-3-deoxy-D-arabino-heptonate 7-phosphate => 3-Dehydroquinate. 2-Dehydro-3-deoxy-D-arabino-heptonate 7-phosphate <=> 3-Dehydroquinate + Orthophosphate (R03083, EC 4.2.3.4). Catalysed by 3-dehydroquinate synthase: aroB (RRU94_15135).
3. 3-Dehydroquinate => 3-Dehydroshikimate. 3-Dehydroquinate <=> 3-Dehydroshikimate + H2O (R03084, EC 4.2.1.10). Catalysed by 3-dehydroquinate dehydratase II: aroQ (RRU94_14595).
4. 3-Dehydroshikimate => Shikimate. Shikimate + NADP+ <=> 3-Dehydroshikimate + NADPH + H+ (R02413, EC 1.1.1.25). Catalysed by shikimate dehydrogenase: aroE (RRU94_14110).
5. Shikimate => Shikimate 3-phosphate. ATP + Shikimate <=> ADP + Shikimate 3-phosphate (R02412, EC 2.7.1.71). Catalysed by shikimate kinase: RRU94_08945.
6. Shikimate 3-phosphate => 5-O-(1-Carboxyvinyl)-3-phosphoshikimate. Phosphoenolpyruvate + Shikimate 3-phosphate <=> Orthophosphate + 5-O-(1-Carboxyvinyl)-3-phosphoshikimate (R03460, EC 2.5.1.19). Catalysed by 3-phosphoshikimate 1-carboxyvinyltransferase: aroA (RRU94_15155).
7. 5-O-(1-Carboxyvinyl)-3-phosphoshikimate => Chorismate. 5-O-(1-Carboxyvinyl)-3-phosphoshikimate <=> Chorismate + Orthophosphate (R01714, EC 4.2.3.5). Catalysed by chorismate synthase: aroC (RRU94_15130).

## Glycolysis, core module involving three-carbon compounds (module M00002, complete in this genome)
1. Glycerone phosphate <=> D-Glyceraldehyde 3-phosphate. D-Glyceraldehyde 3-phosphate <=> Glycerone phosphate (R01015, EC 5.3.1.1). Catalysed by triosephosphate isomerase (TIM): tpiA (RRU94_11280).
2. D-Glyceraldehyde 3-phosphate <=> 3-Phospho-D-glyceroyl phosphate. D-Glyceraldehyde 3-phosphate + Orthophosphate + NAD+ <=> 3-Phospho-D-glyceroyl phosphate + NADH + H+ (R01061, EC 1.2.1.12, 1.2.1.59). Catalysed by glyceraldehyde 3-phosphate dehydrogenase (phosphorylating): gap (RRU94_11270); glyceraldehyde-3-phosphate dehydrogenase (NAD(P)+) (phosphorylating): gap (RRU94_03645), RRU94_13385. Alternatively: D-Glyceraldehyde 3-phosphate + Orthophosphate + NADP+ <=> 3-Phospho-D-glyceroyl phosphate + NADPH + H+ (R01063, EC 1.2.1.59). Catalysed by glyceraldehyde-3-phosphate dehydrogenase (NAD(P)+) (phosphorylating): gap, RRU94_13385.
3. 3-Phospho-D-glyceroyl phosphate <=> 3-Phospho-D-glycerate. ATP + 3-Phospho-D-glycerate <=> ADP + 3-Phospho-D-glyceroyl phosphate (R01512, EC 2.7.2.3). Catalysed by phosphoglycerate kinase: RRU94_11275.
4. 3-Phospho-D-glycerate <=> 2-Phospho-D-glycerate. 2-Phospho-D-glycerate <=> 3-Phospho-D-glycerate (R01518, EC 5.4.2.11, 5.4.2.12). Catalysed by 2,3-bisphosphoglycerate-independent phosphoglycerate mutase: gpmI (RRU94_11285); 2,3-bisphosphoglycerate-dependent phosphoglycerate mutase: RRU94_10905.
5. 2-Phospho-D-glycerate <=> Phosphoenolpyruvate. 2-Phospho-D-glycerate <=> Phosphoenolpyruvate + H2O (R00658, EC 4.2.1.11). Catalysed by enolase 1/2/3: eno (RRU94_11290).
6. Phosphoenolpyruvate => Pyruvate. ATP + Pyruvate <=> ADP + Phosphoenolpyruvate (R00200, EC 2.7.1.40). Catalysed by pyruvate kinase: pyk (RRU94_13325).

## Tryptophan biosynthesis, chorismate => tryptophan (module M00023, complete in this genome)
1. Chorismate => Anthranilate. Chorismate + Ammonia <=> Anthranilate + Pyruvate + H2O (R00985, EC 4.1.3.27). Catalysed by anthranilate synthase component I: trpE (RRU94_16375); anthranilate synthase/phosphoribosyltransferase: RRU94_16380. Alternatively: Chorismate + L-Glutamine <=> Anthranilate + Pyruvate + L-Glutamate (R00986, EC 4.1.3.27). Catalysed by anthranilate synthase component I: trpE; anthranilate synthase/phosphoribosyltransferase: RRU94_16380.
2. Anthranilate => N-(5-Phospho-D-ribosyl)anthranilate. N-(5-Phospho-D-ribosyl)anthranilate + Diphosphate <=> Anthranilate + 5-Phospho-alpha-D-ribose 1-diphosphate (R01073, EC 2.4.2.18). Catalysed by anthranilate synthase/phosphoribosyltransferase: RRU94_16380.
3. N-(5-Phospho-D-ribosyl)anthranilate <=> 1-(2-Carboxyphenylamino)-1-deoxy-D-ribulose 5-phosphate (R03509, EC 5.3.1.24). Catalysed by phosphoribosylanthranilate isomerase: RRU94_16390.
4. 1-(2-Carboxyphenylamino)-1-deoxy-D-ribulose 5-phosphate => Indoleglycerol phosphate. 1-(2-Carboxyphenylamino)-1-deoxy-D-ribulose 5-phosphate <=> Indoleglycerol phosphate + CO2 + H2O (R03508, EC 4.1.1.48). Catalysed by indole-3-glycerol phosphate synthase: trpC (RRU94_16385).
5. Indoleglycerol phosphate => L-Tryptophan. L-Serine + Indoleglycerol phosphate <=> L-Tryptophan + D-Glyceraldehyde 3-phosphate + H2O (R02722, EC 4.2.1.20). Catalysed by tryptophan synthase alpha chain: trpA (RRU94_16400); tryptophan synthase beta chain: trpB (RRU94_04145), trpB (RRU94_16395).

## Ornithine biosynthesis, glutamate => ornithine (module M00028, complete in this genome)
1. L-Glutamate => N-Acetyl-L-glutamate. Acetyl-CoA + L-Glutamate <=> CoA + N-Acetyl-L-glutamate (R00259, EC 2.3.1.1). Catalysed by amino-acid N-acetyltransferase: RRU94_22615; glutamate N-acetyltransferase / amino-acid N-acetyltransferase: argJ (RRU94_22620).
2. N-Acetyl-L-glutamate => N-Acetyl-L-glutamate 5-phosphate. ATP + N-Acetyl-L-glutamate <=> ADP + N-Acetyl-L-glutamate 5-phosphate (R02649, EC 2.7.2.8). Catalysed by acetylglutamate kinase: argB (RRU94_22820).
3. N-Acetyl-L-glutamate 5-phosphate => N-Acetyl-L-glutamate 5-semialdehyde. N-Acetyl-L-glutamate 5-semialdehyde + Orthophosphate + NADP+ <=> N-Acetyl-L-glutamate 5-phosphate + NADPH + H+ (R03443, EC 1.2.1.38). Catalysed by N-acetyl-gamma-glutamyl-phosphate reductase: argC (RRU94_22815).
4. N-Acetyl-L-glutamate 5-semialdehyde => N-Acetylornithine. N-Acetylornithine + 2-Oxoglutarate <=> N-Acetyl-L-glutamate 5-semialdehyde + L-Glutamate (R02283, EC 2.6.1.11). Catalysed by acetylornithine/N-succinyldiaminopimelate aminotransferase: RRU94_22825.
5. N-Acetylornithine => L-Ornithine. N-Acetylornithine + L-Glutamate <=> L-Ornithine + N-Acetyl-L-glutamate (R02282, EC 2.3.1.35). Catalysed by glutamate N-acetyltransferase / amino-acid N-acetyltransferase: argJ.

## Pentose phosphate pathway, non-oxidative phase, fructose-6P => ribose-5P (module M00007, complete in this genome)
1. D-Fructose 6-phosphate + D-Glyceraldehyde 3-phosphate <=> D-Erythrose 4-phosphate + D-Xylulose 5-phosphate (R01067, EC 2.2.1.1). Catalysed by transketolase: tkt (RRU94_01490), RRU94_02375, RRU94_02380, RRU94_06410, RRU94_06415, tkt (RRU94_18040).
2. D-Erythrose 4-phosphate + D-Fructose 6-phosphate <=> Sedoheptulose 7-phosphate + D-Glyceraldehyde 3-phosphate. Sedoheptulose 7-phosphate + D-Glyceraldehyde 3-phosphate <=> D-Erythrose 4-phosphate + D-Fructose 6-phosphate (R08575, EC 2.2.1.2). Catalysed by transaldolase: fsa (RRU94_01485), fsa (RRU94_09810).
3. Sedoheptulose 7-phosphate + D-Glyceraldehyde 3-phosphate <=> D-Ribose 5-phosphate + D-Xylulose 5-phosphate (R01641, EC 2.2.1.1). Catalysed by transketolase: tkt, RRU94_02375, RRU94_02380, RRU94_06410, RRU94_06415.
4. D-Xylulose 5-phosphate <=> D-Ribulose 5-phosphate. D-Ribulose 5-phosphate <=> D-Xylulose 5-phosphate (R01529, EC 5.1.3.1). Catalysed by ribulose-phosphate 3-epimerase: rpe (RRU94_02355), rpe (RRU94_03935), rpe (RRU94_19825).
5. D-Ribulose 5-phosphate <=> D-Ribose 5-phosphate. D-Ribose 5-phosphate <=> D-Ribulose 5-phosphate (R01056, EC 5.3.1.6). Catalysed by ribose 5-phosphate isomerase A: rpiA (RRU94_23980); ribose 5-phosphate isomerase B: rpiB (RRU94_01480), rpiB (RRU94_02330), rpiB (RRU94_04130), rpiB (RRU94_06450), rpiB (RRU94_09875).

## Formaldehyde assimilation, ribulose monophosphate pathway (module M00345, complete in this genome)
1. D-Ribulose 5-phosphate + Formaldehyde <=> D-arabino-Hex-3-ulose 6-phosphate (R05338, EC 4.1.2.43). Catalysed by 3-hexulose-6-phosphate synthase: hxlA (RRU94_05940), hxlA (RRU94_11550), hxlA (RRU94_24155).
2. D-arabino-Hex-3-ulose 6-phosphate <=> D-Fructose 6-phosphate (R05339, EC 5.3.1.27). Catalysed by 6-phospho-3-hexuloisomerase: RRU94_05885, hxlB (RRU94_05935), hxlB (RRU94_11555), hxlB (RRU94_24160).
3. D-Fructose 6-phosphate <=> D-Fructose 1,6-bisphosphate. ATP + D-Fructose 6-phosphate <=> ADP + D-Fructose 1,6-bisphosphate (R00756, EC 2.7.1.11). Catalysed by 6-phosphofructokinase 1: pfkA (RRU94_02360), pfkA (RRU94_06430), pfkA (RRU94_13320).
4. D-Fructose 1,6-bisphosphate <=> D-Glyceraldehyde 3-phosphate. D-Fructose 1,6-bisphosphate <=> Glycerone phosphate + D-Glyceraldehyde 3-phosphate (R01068, EC 4.1.2.13). Catalysed by fructose-bisphosphate aldolase, class II: RRU94_09805.

## Serine biosynthesis, glycerate-3P => serine (module M00020, complete in this genome)
1. 3-Phospho-D-glycerate <=> 3-Phosphonooxypyruvate. 3-Phospho-D-glycerate + NAD+ <=> 3-Phosphonooxypyruvate + NADH + H+ (R01513, EC 1.1.1.95). Catalysed by D-3-phosphoglycerate dehydrogenase / 2-oxoglutarate reductase: RRU94_04340, RRU94_10645.
2. 3-Phosphonooxypyruvate <=> O-Phospho-L-serine. O-Phospho-L-serine + 2-Oxoglutarate <=> 3-Phosphonooxypyruvate + L-Glutamate (R04173, EC 2.6.1.52). Catalysed by phosphoserine aminotransferase: serC (RRU94_10640).
3. O-Phospho-L-serine => L-Serine. O-Phospho-L-serine + H2O <=> L-Serine + Orthophosphate (R00582, EC 3.1.3.3). Catalysed by phosphoserine phosphatase: RRU94_23495.

## Citrate cycle, first carbon oxidation, oxaloacetate => 2-oxoglutarate (module M00010, complete in this genome)
1. Oxaloacetate + Acetyl-CoA => Citrate. Citrate + CoA <=> Acetyl-CoA + H2O + Oxaloacetate (R00351, EC 2.3.3.1, 2.3.3.5). Catalysed by citrate synthase: citZ (RRU94_13345).
2. Citrate => Isocitrate. Citrate <=> cis-Aconitate + H2O (R01325, EC 4.2.1.3). Catalysed by aconitate hydratase: acnA (RRU94_06385), acnA (RRU94_17530). Then: Isocitrate <=> cis-Aconitate + H2O (R01900, EC 4.2.1.3). Catalysed by aconitate hydratase: acnA. Alternatively: Citrate <=> Isocitrate (R01324, EC 4.2.1.3). Catalysed by aconitate hydratase: acnA.
3. Isocitrate => 2-Oxoglutarate. Isocitrate + NADP+ <=> Oxalosuccinate + NADPH + H+ (R01899, EC 1.1.1.42). Catalysed by isocitrate dehydrogenase: icd (RRU94_13350), icd (RRU94_17070). Then: Oxalosuccinate <=> 2-Oxoglutarate + CO2 (R00268, EC 1.1.1.42). Catalysed by isocitrate dehydrogenase: icd. Alternatively: Isocitrate + NADP+ <=> 2-Oxoglutarate + CO2 + NADPH + H+ (R00267, EC 1.1.1.42). Catalysed by isocitrate dehydrogenase: icd.

## Proline biosynthesis, glutamate => proline (module M00015, complete in this genome)
1. L-Glutamate => L-Glutamyl 5-phosphate. ATP + L-Glutamate <=> ADP + L-Glutamyl 5-phosphate (R00239, EC 2.7.2.11). Catalysed by glutamate 5-kinase: proB (RRU94_17355).
2. L-Glutamyl 5-phosphate => L-Glutamate 5-semialdehyde. L-Glutamate 5-semialdehyde + Orthophosphate + NADP+ <=> L-Glutamyl 5-phosphate + NADPH + H+ (R03313, EC 1.2.1.41). Catalysed by glutamate-5-semialdehyde dehydrogenase: RRU94_01790, RRU94_17360.
3. L-Glutamate 5-semialdehyde => (S)-1-Pyrroline-5-carboxylate. L-Glutamate 5-semialdehyde <=> (S)-1-Pyrroline-5-carboxylate + H2O (R03314). Non-enzymatic.
4. (S)-1-Pyrroline-5-carboxylate => L-Proline. L-Proline + NADP+ <=> (S)-1-Pyrroline-5-carboxylate + NADPH + H+ (R01251, EC 1.5.1.2). Catalysed by pyrroline-5-carboxylate reductase: proC (RRU94_14825), proC (RRU94_25135).

## Arginine biosynthesis, ornithine => arginine (module M00844, complete in this genome)
1. Carbamoyl phosphate + L-Ornithine => L-Citrulline. Carbamoyl phosphate + L-Ornithine <=> Orthophosphate + L-Citrulline (R01398, EC 2.1.3.3). Catalysed by ornithine carbamoyltransferase: argF (RRU94_22070).
2. L-Citrulline + L-Aspartate => N-(L-Arginino)succinate. ATP + L-Citrulline + L-Aspartate <=> AMP + Diphosphate + N-(L-Arginino)succinate (R01954, EC 6.3.4.5). Catalysed by argininosuccinate synthase: RRU94_13260.
3. N-(L-Arginino)succinate => L-Arginine + Fumarate. N-(L-Arginino)succinate <=> Fumarate + L-Arginine (R01086, EC 4.3.2.1). Catalysed by argininosuccinate lyase: argH (RRU94_13265).

## Cysteine biosynthesis, serine => cysteine (module M00021, complete in this genome)
1. L-Serine => O-Acetyl-L-serine. L-Serine + Acetyl-CoA <=> O-Acetyl-L-serine + CoA (R00586, EC 2.3.1.30). Catalysed by serine O-acetyltransferase: cysE (RRU94_25550).
2. O-Acetyl-L-serine + Hydrogen sulfide => L-Cysteine. O-Acetyl-L-serine + Hydrogen sulfide <=> L-Cysteine + Acetate (R00897, EC 2.5.1.47). Catalysed by cysteine synthase: cysK (RRU94_08090), cysK (RRU94_13090).

## Lysine biosynthesis, succinyl-DAP pathway, aspartate => lysine (module M00016, partly present)
1. L-Aspartate => 4-Phospho-L-aspartate. Reaction R00480 (RRU94_10585, dapG), as in step 1 of module M00525.
2. 4-Phospho-L-aspartate => L-Aspartate 4-semialdehyde. Reaction R02291 (asd), as in step 2 of module M00525.
3. L-Aspartate 4-semialdehyde => (2S,4S)-4-Hydroxy-2,3,4,5-tetrahydrodipicolinate. Reaction R10147 (dapA), as in step 3 of module M00525.
4. (2S,4S)-4-Hydroxy-2,3,4,5-tetrahydrodipicolinate => 2,3,4,5-Tetrahydrodipicolinate. Reaction R04198 (dapB), as in step 4 of module M00525. Alternatively: Reaction R04199 (dapB), as in step 4 of module M00525.
5. 2,3,4,5-Tetrahydrodipicolinate => N-Succinyl-2-L-amino-6-oxoheptanedioate. Reaction R04365. No gene is listed for this step.
6. N-Succinyl-2-L-amino-6-oxoheptanedioate => N-Succinyl-LL-2,6-diaminoheptanedioate. N-Succinyl-LL-2,6-diaminoheptanedioate + 2-Oxoglutarate <=> N-Succinyl-2-L-amino-6-oxoheptanedioate + L-Glutamate (R04475, EC 2.6.1.17). Catalysed by acetylornithine/N-succinyldiaminopimelate aminotransferase: RRU94_22825.
7. N-Succinyl-LL-2,6-diaminoheptanedioate => LL-2,6-Diaminoheptanedioate. N-Succinyl-LL-2,6-diaminoheptanedioate + H2O <=> Succinate + LL-2,6-Diaminoheptanedioate (R02734, EC 3.5.1.18). Catalysed by succinyl-diaminopimelate desuccinylase: RRU94_12365, pepV (RRU94_13085).
8. LL-2,6-Diaminoheptanedioate => meso-2,6-Diaminoheptanedioate. Reaction R02735 (dapF), as in step 8 of module M00525.
9. meso-2,6-Diaminoheptanedioate => L-Lysine. Reaction R00451 (lysA), as in step 9 of module M00525.

## Phenylalanine biosynthesis, chorismate => phenylpyruvate => phenylalanine (module M00024, partly present)
1. Chorismate <=> Prephenate (R01715, EC 5.4.99.5). Catalysed by chorismate mutase: aroH (RRU94_15140); chorismate mutase: RRU94_13820; 3-deoxy-7-phosphoheptulonate synthase / chorismate mutase: RRU94_13165.
2. Prephenate => Phenylpyruvate. Prephenate <=> Phenylpyruvate + H2O + CO2 (R01373, EC 4.2.1.51). Catalysed by prephenate dehydratase: pheA (RRU94_13825).
3. Phenylpyruvate => L-Phenylalanine. L-Phenylalanine + 2-Oxoglutarate <=> Phenylpyruvate + L-Glutamate (R00694, EC 2.6.1.1, 2.6.1.9). Catalysed by aspartate aminotransferase: RRU94_15270; histidinol-phosphate aminotransferase: hisC.

## Tyrosine biosynthesis, chorismate => HPP => tyrosine (module M00025, partly present)
1. Chorismate => Prephenate. Reaction R01715 (aroH, RRU94_13820, RRU94_13165), as in step 1 of module M00024.
2. Prephenate => 3-(4-Hydroxyphenyl)pyruvate. Prephenate + NAD+ <=> 3-(4-Hydroxyphenyl)pyruvate + CO2 + NADH + H+ (R01728, EC 1.3.1.12). Catalysed by prephenate dehydrogenase: RRU94_15150.
3. 3-(4-Hydroxyphenyl)pyruvate => L-Tyrosine. L-Tyrosine + 2-Oxoglutarate <=> 3-(4-Hydroxyphenyl)pyruvate + L-Glutamate (R00734, EC 2.6.1.1, 2.6.1.9). Catalysed by aspartate aminotransferase: RRU94_15270; histidinol-phosphate aminotransferase: hisC.

## Isoleucine biosynthesis, pyruvate => 2-oxobutanoate (module M00535, partly present)
1. Pyruvate => (R)-2-Methylmalate. Reaction R07399. No gene is listed for this step.
2. (R)-2-Methylmalate => 2-Methylmaleate. (R)-2-Methylmalate <=> 2-Methylmaleate + H2O (R03896, EC 4.2.1.35). Catalysed by 3-isopropylmalate/(R)-2-methylmalate dehydratase large subunit: leuC (RRU94_01800), leuC (RRU94_21625); 3-isopropylmalate/(R)-2-methylmalate dehydratase small subunit: leuD (RRU94_01805), leuD (RRU94_21620).
3. 2-Methylmaleate => D-erythro-3-Methylmalate. 2-Methylmaleate + H2O <=> D-erythro-3-Methylmalate (R03898, EC 4.2.1.35). Catalysed by 3-isopropylmalate/(R)-2-methylmalate dehydratase large subunit: leuC; 3-isopropylmalate/(R)-2-methylmalate dehydratase small subunit: leuD.
4. D-erythro-3-Methylmalate => 2-Oxobutanoate. 2-Oxobutanoate + CO2 + NADH + H+ <=> D-erythro-3-Methylmalate + NAD+ (R00994, EC 1.1.1.85). Catalysed by 3-isopropylmalate dehydrogenase: RRU94_16790, RRU94_16850, leuB (RRU94_21630).

## Cysteine biosynthesis, methionine => cysteine (module M00609, partly present)
1. L-Methionine => S-Adenosyl-L-methionine. Orthophosphate + Diphosphate + S-Adenosyl-L-methionine <=> ATP + L-Methionine + H2O (R00177, EC 2.5.1.6). Catalysed by S-adenosylmethionine synthetase: metK (RRU94_13005).
2. S-Adenosyl-L-methionine => S-Adenosyl-L-homocysteine. Reaction R10404. No gene is listed for this step.
3. S-Adenosyl-L-homocysteine => S-Ribosyl-L-homocysteine. S-Adenosyl-L-homocysteine + H2O <=> S-Ribosyl-L-homocysteine + Adenine (R00194, EC 3.2.2.9). Catalysed by adenosylhomocysteine nucleosidase: mtnN (RRU94_14085).
4. S-Ribosyl-L-homocysteine => L-Homocysteine. S-Ribosyl-L-homocysteine <=> (S)-4,5-Dihydroxypentane-2,3-dione + L-Homocysteine (R01291, EC 4.4.1.21). Catalysed by S-ribosylhomocysteine lyase: RRU94_10760.
5. L-Homocysteine => L-Cystathionine. Reaction R10305. No gene is listed for this step.
6. L-Cystathionine => L-Cysteine. Reaction R01001. No gene is listed for this step.

## Further reactions
- 2,3,4,5-Tetrahydrodipicolinate => LL-2,6-Diaminoheptanedioate. LL-2,6-Diaminoheptanedioate + 2-Oxoglutarate <=> 2,3,4,5-Tetrahydrodipicolinate + L-Glutamate + H2O (R07613, EC 2.6.1.83). Catalysed by LL-diaminopimelate aminotransferase: RRU94_16510.
- L-Threonine => 2-Oxobutanoate. L-Threonine <=> 2-Oxobutanoate + Ammonia (R00996, EC 4.3.1.19). Catalysed by threonine dehydratase: ilvA (RRU94_09630).
- L-Arginine => L-Ornithine + Urea. L-Arginine + H2O <=> L-Ornithine + Urea (R00551, EC 3.5.3.1). Catalysed by arginase: rocF (RRU94_07605), rocF (RRU94_24025).
- O-Phospho-L-homoserine => L-Threonine. O-Phospho-L-homoserine + H2O <=> L-Threonine + Orthophosphate (R01466, EC 4.2.3.1). Catalysed by threonine synthase: thrC (RRU94_16355), RRU94_17835.
- L-Arogenate => L-Phenylalanine. L-Arogenate <=> L-Phenylalanine + H2O + CO2 (R00691, EC 4.2.1.51). Catalysed by prephenate dehydratase: pheA.
- D-Ribose 5-phosphate => 5-Phospho-alpha-D-ribose 1-diphosphate. ATP + D-Ribose 5-phosphate <=> AMP + 5-Phospho-alpha-D-ribose 1-diphosphate (R01049, EC 2.7.6.1). Catalysed by ribose-phosphate pyrophosphokinase: RRU94_08205.
- L-Aspartate 4-semialdehyde => L-2,4-Diaminobutanoate. L-Glutamate + L-Aspartate 4-semialdehyde <=> 2-Oxoglutarate + L-2,4-Diaminobutanoate (R06977, EC 2.6.1.76). Catalysed by diaminobutyrate-2-oxoglutarate transaminase: RRU94_04425.
- Pyruvate => Oxaloacetate. ATP + Pyruvate + HCO3- <=> ADP + Orthophosphate + Oxaloacetate (R00344, EC 6.4.1.1). Catalysed by pyruvate carboxylase: pyc (RRU94_20205).
- 3-Methyl-2-oxobutanoic acid => alpha-Isopropylmalate. alpha-Isopropylmalate + CoA <=> Acetyl-CoA + 3-Methyl-2-oxobutanoic acid + H2O (R01213, EC 2.3.3.13). Catalysed by 2-isopropylmalate synthase: RRU94_12030.
- alpha-Isopropylmalate => (2R,3S)-3-Isopropylmalate. (2R,3S)-3-Isopropylmalate <=> alpha-Isopropylmalate (R10170, EC 4.2.1.33). Catalysed by 3-isopropylmalate/(R)-2-methylmalate dehydratase large subunit: leuC; 3-isopropylmalate/(R)-2-methylmalate dehydratase small subunit: leuD.
- (2R,3S)-3-Isopropylmalate => 4-Methyl-2-oxopentanoate. (2R,3S)-3-Isopropylmalate + NAD+ <=> 4-Methyl-2-oxopentanoate + CO2 + NADH + H+ (R10052, EC 1.1.1.85). Catalysed by 3-isopropylmalate dehydrogenase: RRU94_16790, RRU94_16850, leuB.
- L-Aspartate <=> Oxaloacetate. L-Aspartate + 2-Oxoglutarate <=> Oxaloacetate + L-Glutamate (R00355, EC 2.6.1.1). Catalysed by aspartate aminotransferase: RRU94_15270.
- L-Aspartate => L-Asparagine. ATP + L-Aspartate + L-Glutamine + H2O <=> AMP + Diphosphate + L-Asparagine + L-Glutamate (R00578, EC 6.3.5.4). Catalysed by asparagine synthase (glutamine-hydrolysing): asnB (RRU94_06770), asnB (RRU94_20820).
- L-Glutamate => L-Glutamine. ATP + L-Glutamate + Ammonia <=> ADP + Orthophosphate + L-Glutamine (R00253, EC 6.3.1.2). Catalysed by glutamine synthetase: RRU94_18410, glnA (RRU94_19155).
- L-Glutamine => L-Glutamate. 2 L-Glutamate + NADP+ <=> L-Glutamine + 2-Oxoglutarate + NADPH + H+ (R00114, EC 1.4.1.13). Catalysed by glutamate synthase (NADPH) large chain: gltB (RRU94_22055); glutamate synthase (NADPH) small chain: RRU94_09520, RRU94_22060.
- Glycine <=> L-Serine. 5,10-Methylenetetrahydrofolate + Glycine + H2O <=> Tetrahydrofolate + L-Serine (R00945, EC 2.1.2.1). Catalysed by glycine hydroxymethyltransferase: glyA (RRU94_09885).
- L-Serine => Pyruvate. L-Serine <=> Pyruvate + Ammonia (R00220, EC 4.3.1.17, 4.3.1.19). Catalysed by L-serine dehydratase: sdaAA (RRU94_17775); threonine dehydratase: ilvA.
- (S)-1-Pyrroline-5-carboxylate => L-Proline. L-Proline + NAD+ <=> (S)-1-Pyrroline-5-carboxylate + NADH + H+ (R01248, EC 1.5.1.2). Catalysed by pyrroline-5-carboxylate reductase: proC.
- O-Phospho-L-serine => L-Cysteine. O-Phospho-L-serine + Hydrogen sulfide <=> L-Cysteine + Orthophosphate (R07274, EC 2.5.1.47). Catalysed by cysteine synthase: cysK.
- L-Histidinol => L-Histidine. L-Histidinol + 2 NAD+ + H2O <=> L-Histidine + 2 NADH + 2 H+ (R01158, EC 1.1.1.23). Catalysed by histidinol dehydrogenase: hisD.
- L-Leucine <=> 4-Methyl-2-oxopentanoate. L-Leucine + 2-Oxoglutarate <=> 4-Methyl-2-oxopentanoate + L-Glutamate (R01090, EC 2.6.1.42). Catalysed by branched-chain amino acid aminotransferase: RRU94_17345.

## Modules complete in this genome
- Lysine biosynthesis, DAP aminotransferase pathway, aspartate => lysine (M00527)
- Valine/isoleucine biosynthesis, pyruvate => valine / 2-oxobutanoate => isoleucine (M00019)
- Serine biosynthesis, glycerate-3P => serine (M00020)
- Cysteine biosynthesis, serine => cysteine (M00021)
- Shikimate pathway, phosphoenolpyruvate + erythrose-4P => chorismate (M00022)
- Tryptophan biosynthesis, chorismate => tryptophan (M00023)
- Histidine biosynthesis, PRPP => histidine (M00026)
- Ornithine biosynthesis, glutamate => ornithine (M00028)
- Formaldehyde assimilation, ribulose monophosphate pathway (M00345)
- Citrate cycle, first carbon oxidation, oxaloacetate => 2-oxoglutarate (M00010)
- Glycolysis, core module involving three-carbon compounds (M00002)
- PRPP biosynthesis, ribose-5P => PRPP (M00005)
- Lysine biosynthesis, acetyl-DAP pathway, aspartate => lysine (M00525)
- Pentose phosphate pathway, non-oxidative phase, fructose-6P => ribose-5P (M00007)
- Proline biosynthesis, glutamate => proline (M00015)
- Methionine biosynthesis, aspartate => homoserine => methionine (M00017)
- Threonine biosynthesis, aspartate => homoserine => threonine (M00018)
- Isoleucine biosynthesis, threonine => 2-oxobutanoate => isoleucine (M00570)
- Pentose phosphate pathway, archaea, fructose-6P => ribose-5P (M00580)
- Leucine biosynthesis, 2-oxoisovalerate => 2-oxoisocaproate (M00432)
- Arginine biosynthesis, ornithine => arginine (M00844)
